One subsystem of SRR9206346.asm1 (Gibbons-Lab/2021_microbiome_course_data), a genome-scale metabolic model of an organism or community that the file does not name: 94 reactions and 75 genes.
The model file names no subsystems; reactions are grouped by the subsystem or pathway that their identifiers have in BiGG, VMH, KEGG or MetaCyc, so a group may be only a fragment of its pathway.

1. S-Propane-1,2-diol facilitated transport
   (S)-Propane-1,2-diol [extracellular space] ⇌ (S)-Propane-1,2-diol [cytosol]

2. Lacaldehyde reductase (S-propane-1,2-diol forming), EC 1.1.1.77
   H+ + L-Lactaldehyde + Nicotinamide adenine dinucleotide - reduced ⇌ (S)-Propane-1,2-diol + Nicotinamide adenine dinucleotide  (cytosol)
   Genes: k141_59_280

3. Propanediol dehydratase, EC 4.2.1.28
   (S)-Propane-1,2-diol → H2O + Propanal  (cytosol)

4. Aldehyde dehydrogenase (propanal, NADP)
   H2O + Nicotinamide adenine dinucleotide phosphate + Propanal → 2 H+ + Nicotinamide adenine dinucleotide phosphate - reduced + Propionate (n-C3:0)  (cytosol)
   Genes: k141_17_30

5. Acetate-CoA ligase (ADP-forming), EC 6.2.1.13
   ATP + Coenzyme A + Propionate (n-C3:0) → ADP + Phosphate + Propanoyl-CoA  (cytosol)
   Genes: k141_24_173

6. Propanoyl-CoA: succinate CoA-transferase, EC 2.8.3.1
   Propanoyl-CoA + Succinate → Propionate (n-C3:0) + Succinyl-CoA  (cytosol)
   Genes: k141_57_88

7. Propionate kinase, EC 2.7.2.15
   ADP + Propanoyl phosphate ⇌ ATP + Propionate (n-C3:0)  (cytosol)
   Genes: k141_5_61

8. Methylmalonyl-CoA mutase
   Succinyl-CoA → (S)-Methylmalonyl-CoA  (cytosol)
   Genes: k141_17_29

9. Methylmalonyl-CoA decarboxylase, EC 4.1.1.41, 4.1.1.9
   H+ + (S)-Methylmalonyl-CoA → CO2 + Propanoyl-CoA  (cytosol)
   Genes: k141_72_104

10. Phosphate acetyltransferase, EC 2.3.1.222, 2.3.1.8
   Phosphate + Propanoyl-CoA → Coenzyme A + Propanoyl phosphate  (cytosol)
   Genes: k141_37_45

11. Methylmalonyl-CoA epimerase, EC 5.1.99.1
   (R)-Methylmalonyl-CoA ⇌ (S)-Methylmalonyl-CoA  (cytosol)
   Genes: k141_72_105

12. Methylmalonyl-CoA mutase, EC 5.4.99.2
   Succinyl-CoA → (R)-Methylmalonyl-CoA  (cytosol)
   Genes: k141_17_29 or (k141_17_28 and k141_17_29)

13. 3-oxoacid CoA-transferase (Succinyl-CoA: 3-methylbutanoate)
   3-Methylbutanoic acid + Succinyl-CoA ⇌ Isovaleryl-CoA + Succinate  (cytosol)
   Genes: k141_52_4 or k141_57_88

14. 1,3-propanediol dehydrogenase
   3-Hydroxypropanal + H+ + Nicotinamide adenine dinucleotide phosphate - reduced ⇌ 1,3-Propanediol + Nicotinamide adenine dinucleotide phosphate  (cytosol)
   Genes: k141_17_30

15. Alpha-amylase
   1,4-alpha-D-glucan → Maltohexaose  (cytosol)
   Genes: k141_59_78

16. Amylomaltase (maltohexaose), EC 2.4.1.25
   Maltose + Maltohexaose → D-Glucose + Maltoheptaose  (cytosol)
   Genes: k141_32_16

17. Maltodextrin glucosidase (maltoheptaose), EC 3.2.1.20
   H2O + Maltoheptaose → D-Glucose + Maltohexaose  (cytosol)
   Genes: k141_32_26

18. Maltodextrin glucosidase (maltohexaose), EC 3.2.1.20
   H2O + Maltohexaose → D-Glucose + Maltopentaose  (cytosol)
   Genes: k141_32_26

19. Amylomaltase (maltopentaose), EC 2.4.1.25
   Maltose + Maltopentaose → D-Glucose + Maltohexaose  (cytosol)
   Genes: k141_32_16

20. Maltodextrin glucosidase (maltopentaose), EC 3.2.1.20, 3.2.1.74
   H2O + Maltopentaose → D-Glucose + Maltotetraose  (cytosol)
   Genes: k141_32_26

21. Amylomaltase (maltotetraose), EC 2.4.1.25
   Maltose + Maltotetraose → D-Glucose + Maltopentaose  (cytosol)
   Genes: k141_32_16

22. Maltodextrin glucosidase (maltotetraose)
   H2O + Maltotetraose → D-Glucose + Maltotriose  (cytosol)
   Genes: k141_32_26

23. Amylomaltase (maltotriose), EC 2.4.1.25
   Maltose + Maltotriose → D-Glucose + Maltotetraose  (cytosol)
   Genes: k141_32_16

24. Maltodextrin glucosidase (maltotriose), EC 3.2.1.20
   H2O + Maltotriose → D-Glucose + Maltose  (cytosol)
   Genes: k141_14_53 or k141_32_26

25. Maltose trehalose isomerase, EC 5.4.99.16
   Trehalose ⇌ Maltose  (cytosol)
   Genes: k141_32_24

26. N-acetylmuramate 6-phosphate hydrolase, EC 4.2.1.126
   N-acetylmuramate 6-phosphate + H2O → N-Acetyl-D-glucosamine 6-phosphate + D-Lactate  (cytosol)
   Genes: k141_17_24

27. N-acetylmannosamine 6-phosphate epimerase, EC 5.1.3.9
   N-Acetyl-D-mannosamine 6-phosphate ⇌ N-Acetyl-D-glucosamine 6-phosphate  (cytosol)

28. Alcohol dehydrogenase (methanol), EC 1.1.1.244
   Methanol + Nicotinamide adenine dinucleotide ⇌ Formaldehyde + H+ + Nicotinamide adenine dinucleotide - reduced  (cytosol)
   Genes: k141_36_54 or k141_59_280

29. Alcohol dehydrogenase (glycerol), EC 1.1.1.21, 1.1.1.72
   D-Glyceraldehyde + H+ + Nicotinamide adenine dinucleotide - reduced ⇌ Glycerol + Nicotinamide adenine dinucleotide  (cytosol)
   Genes: k141_24_87 or k141_59_280

30. Glycerol kinase, EC 2.7.1.30
   ATP + Glycerol → ADP + Glycerol 3-phosphate + H+  (cytosol)
   Genes: k141_49_76

31. Glycerol-3-phosphate dehydrogenase (NADP), EC 1.1.1.94
   Glycerol 3-phosphate + Nicotinamide adenine dinucleotide phosphate ⇌ Dihydroxyacetone phosphate + H+ + Nicotinamide adenine dinucleotide phosphate - reduced  (cytosol)
   Genes: k141_24_220

32. Alkaline phosphatase, EC 3.1.3.1, 3.1.3.2
   Dihydroxyacetone phosphate + H2O → Dihydroxyacetone + Phosphate  (cytosol)
   Genes: k141_2_4 or k141_36_29 or k141_72_20

33. Dihydroxyacetone phosphotransferase, EC 2.7.1.121
   Dihydroxyacetone + Phosphoenolpyruvate → Dihydroxyacetone phosphate + Pyruvate  (cytosol)
   Genes: k141_18_62 or (k141_18_61 and k141_18_62)

34. Rhamnulose-1-phosphate aldolase, EC 4.1.2.19
   L-Rhamnulose 1-phosphate ⇌ Dihydroxyacetone phosphate + L-Lactaldehyde  (cytosol)
   Genes: k141_59_278 or k141_59_282

35. Tagatose-bisphosphate aldolase, EC 4.1.2.40
   D-Tagatose 1,6-biphosphate ⇌ Dihydroxyacetone phosphate + Glyceraldehyde 3-phosphate  (cytosol)
   Genes: k141_75_50

36. Alcohol dehydrogenase (butanol), EC 1.1.1.-
   Butanol + Nicotinamide adenine dinucleotide ⇌ Butanal + H+ + Nicotinamide adenine dinucleotide - reduced  (cytosol)
   Genes: k141_59_280

37. Aldehyde dehydrogenase (butanal, NAD)
   Butanal + H2O + Nicotinamide adenine dinucleotide → Butyrate (n-C4:0) + 2 H+ + Nicotinamide adenine dinucleotide - reduced  (cytosol)

38. Acetyl-CoA:butyrate-CoA transferase, EC 2.8.3.8
   Acetyl-CoA + Butyrate (n-C4:0) → Acetate + Butanoyl-CoA  (cytosol)

39. N-acetyl-D-mannosamine kinase, EC 2.7.1.60
   N-Acetyl-D-mannosamine + ATP → N-Acetyl-D-mannosamine 6-phosphate + ADP + H+  (cytosol)
   Genes: k141_75_141

40. L-arabinose isomerase, EC 5.3.1.4, 5.3.1.5
   L-Arabinose ⇌ L-Ribulose  (cytosol)

41. L-ribulokinase (L-ribulose), EC 2.7.1.16
   ATP + L-Ribulose → ADP + H+ + L-Ribulose 5-phosphate  (cytosol)
   Genes: k141_49_148

42. L-ribulose-phosphate 4-epimerase, EC 5.1.3.4
   L-Ribulose 5-phosphate ⇌ D-Xylulose 5-phosphate  (cytosol)
   Genes: k141_37_68

43. 6-phospho-beta-glucosidase
   6-Phospho-beta-D-glucosyl-(1,4)-D-glucose + H2O → D-Glucose 6-phosphate + D-Glucose  (cytosol)

44. Phosphoglucomutase, EC 5.4.2.2, 5.4.2.5, 5.4.2.8
   D-Glucose 1-phosphate ⇌ D-Glucose 6-phosphate  (cytosol)
   Genes: k141_49_188 or k141_49_22 or k141_72_20 or k141_72_61

45. 3,5-cyclic-nucleotide phosphodiesterase
   Cyclic diguanosine monophosphate + H2O → 5-Phosphoguanylyl(3->5)guanosine + H+  (cytosol)
   Genes: k141_75_142 or k141_75_150 or k141_75_277 or k141_75_290

46. D(-)-tartrate dehydratase, EC 4.2.1.81
   D-tartrate → H2O + Oxaloacetate  (cytosol)
   Genes: k141_75_49

47. D-fructose 1-phosphate phosphatase
   D-Fructose 1-phosphate + H2O → D-Fructose + Phosphate  (cytosol)
   Genes: k141_72_20

48. Hexokinase (D-fructose:ATP), EC 2.7.1.1, 2.7.1.4
   ATP + D-Fructose → ADP + D-Fructose 6-phosphate + H+  (cytosol)
   Genes: k141_24_119 or k141_75_117 or k141_75_141 or k141_75_226

49. D-fructose 6-phosphate phosphatase
   D-Fructose 6-phosphate + H2O → D-Fructose + Phosphate  (cytosol)
   Genes: k141_72_20

50. Mannitol-1-phosphate 5-dehydrogenase, EC 1.1.1.17
   D-Mannitol 1-phosphate + Nicotinamide adenine dinucleotide ⇌ D-Fructose 6-phosphate + H+ + Nicotinamide adenine dinucleotide - reduced  (cytosol)
   Genes: k141_49_15

51. Mannose-6-phosphate isomerase, EC 5.3.1.8
   D-Mannose 6-phosphate ⇌ D-Fructose 6-phosphate  (cytosol)
   Genes: k141_32_12 or k141_36_84

52. Sorbitol-6-phosphate dehydrogenase, EC 1.1.1.140
   Nicotinamide adenine dinucleotide + D-Sorbitol 6-phosphate ⇌ D-Fructose 6-phosphate + H+ + Nicotinamide adenine dinucleotide - reduced  (cytosol)

53. Beta-fructofuranosidase, EC 3.2.1.26
   H2O + Sucrose 6-phosphate → D-Fructose + D-Glucose 6-phosphate  (cytosol)

54. Fructose-1-phosphate kinase, EC 2.7.1.56
   ATP + D-Fructose 1-phosphate → ADP + D-Fructose 1,6-bisphosphate + H+  (cytosol)
   Genes: k141_75_117

55. Glucosamine-6-phosphate deaminase, EC 3.5.99.6
   D-Glucosamine 6-phosphate + H2O → D-Fructose 6-phosphate + Ammonium  (cytosol)
   Genes: k141_36_87 or k141_36_88

56. Aldose-1-epimerase, EC 5.1.3.3
   Beta D-Galactose → D-Galactose  (periplasm)
   Genes: k141_52_22

57. A-galactosidase (melibiose), EC 3.2.1.22
   H2O + Melibiose → D-Galactose + D-Glucose  (cytosol)
   Genes: k141_59_259

58. Galactokinase, EC 2.7.1.6
   ATP + D-Galactose ⇌ ADP + Alpha-D-Galactose 1-phosphate + H+  (cytosol)
   Genes: k141_37_79

59. UDPglucose--hexose-1-phosphate uridylyltransferase, EC 2.7.7.12
   Alpha-D-Galactose 1-phosphate + UDPglucose ⇌ D-Glucose 1-phosphate + UDPgalactose  (cytosol)

60. UDPglucose 4-epimerase, EC 5.1.3.2
   UDPglucose ⇌ UDPgalactose  (cytosol)
   Genes: k141_14_122 or k141_59_163 or k141_75_293

61. Galactitol-1-phosphate dehydrogenase, EC 1.1.1.251
   Galactitol 1-phosphate + Nicotinamide adenine dinucleotide ⇌ H+ + Nicotinamide adenine dinucleotide - reduced + D-Tagatose 6-phosphate  (cytosol)

62. Phosphofructokinase, EC 2.7.1.11, 2.7.1.144, 2.7.1.56
   ATP + D-Tagatose 6-phosphate → ADP + H+ + D-Tagatose 1,6-biphosphate  (cytosol)
   Genes: k141_24_118 or k141_72_144

63. Glycolate oxidase
   Glycolate + Ubiquinone-8 → Glyoxylate + Ubiquinol-8  (cytosol)

64. Hexokinase (D-mannose:ATP), EC 2.7.1.1, 2.7.1.7
   ATP + D-Mannose → ADP + H+ + D-Mannose 6-phosphate  (cytosol)

65. Phosphomannomutase, EC 5.4.2.8
   D-Mannose 1-phosphate ⇌ D-Mannose 6-phosphate  (cytosol)
   Genes: k141_49_188 or k141_49_22

66. Hydroxypyruvate isomerase, EC 5.3.1.22
   Hydroxypyruvate ⇌ 2-Hydroxy-3-oxopropanoate  (cytosol)

67. Tartronate semialdehyde reductase, EC 1.1.1.60
   2-Hydroxy-3-oxopropanoate + H+ + Nicotinamide adenine dinucleotide - reduced ⇌ (R)-Glycerate + Nicotinamide adenine dinucleotide  (cytosol)

68. Hydroxypyruvate reductase (NADH), EC 1.1.1.26, 1.1.1.29, 1.1.1.81
   H+ + Hydroxypyruvate + Nicotinamide adenine dinucleotide - reduced → (R)-Glycerate + Nicotinamide adenine dinucleotide  (cytosol)
   Genes: k141_24_182 or k141_43_64 or k141_49_117 or k141_72_55

69. Hydroxypyruvate reductase (NADPH), EC 1.1.1.79, 1.1.1.81
   H+ + Hydroxypyruvate + Nicotinamide adenine dinucleotide phosphate - reduced → (R)-Glycerate + Nicotinamide adenine dinucleotide phosphate  (cytosol)
   Genes: k141_49_117

70. B-galactosidase, EC 3.2.1.108, 3.2.1.23
   H2O + Lactose → D-Galactose + D-Glucose  (cytosol)
   Genes: k141_14_46 or k141_1_68

71. B-galactosidase, EC 3.2.1.108, 3.2.1.23
   H2O + Lactose → D-Galactose + D-Glucose  (periplasm)
   Genes: k141_1_69 or k141_75_89

72. Lyxose isomerase, EC 5.3.1.-
   L-Lyxose → L-Xylulose  (cytosol)
   Genes: k141_59_281

73. L-xylulokinase, EC 2.7.1.53
   ATP + L-Xylulose → ADP + H+ + L-Xylulose 5-phosphate  (cytosol)
   Genes: k141_49_148

74. L-xylulose 5-phosphate 3-epimerase, EC 5.-.-.-, 5.1.3.22
   L-Xylulose 5-phosphate → L-Ribulose 5-phosphate  (cytosol)

75. 2-Oxobutanoate formate lyase, EC 2.3.1.54
   2-Oxobutanoate + Coenzyme A → Formate + Propanoyl-CoA  (cytosol)
   Genes: k141_52_17 or k141_52_18 or k141_75_108 or (k141_52_17 and k141_52_18) or (k141_52_18 and k141_75_109) or (k141_75_108 and k141_75_109)

76. Propane-1,2-diol:NADP+ 1-oxidoreductase, EC 1.1.1
   H+ + D-Lactaldehyde + Nicotinamide adenine dinucleotide phosphate - reduced → (R)-Propane-1,2-diol + Nicotinamide adenine dinucleotide phosphate  (cytosol)
   Genes: k141_14_95 or k141_49_114

77. Phosphopentomutase, EC 5.4.2.2, 5.4.2.7
   Alpha-D-Ribose 1-phosphate ⇌ Alpha-D-Ribose 5-phosphate  (cytosol)
   Genes: k141_49_188 or k141_49_22

78. Phosphopentomutase 2 (deoxyribose), EC 5.4.2.7
   2-Deoxy-D-ribose 1-phosphate ⇌ 2-Deoxy-D-ribose 5-phosphate  (cytosol)

79. Deoxyribose-phosphate aldolase, EC 4.1.2.4
   2-Deoxy-D-ribose 5-phosphate → Acetaldehyde + Glyceraldehyde 3-phosphate  (cytosol)
   Genes: k141_75_207

80. Aldehyde dehydrogenase (acetaldehyde, NADP), EC 1.2.1.-, 1.2.1.4, 1.2.1.5
   Acetaldehyde + H2O + Nicotinamide adenine dinucleotide phosphate → Acetate + 2 H+ + Nicotinamide adenine dinucleotide phosphate - reduced  (cytosol)
   Genes: k141_17_30

81. L-rhamnose isomerase, EC 5.3.1.14
   L-Rhamnose ⇌ L-Rhamnulose  (cytosol)
   Genes: k141_59_281

82. Rhamnulokinase, EC 2.7.1.5
   ATP + L-Rhamnulose → ADP + H+ + L-Rhamnulose 1-phosphate  (cytosol)
   Genes: k141_59_282

83. Ribulose-5-Phosphate Phosphatase
   H2O + D-Ribulose 5-phosphate → Phosphate + D-Ribulose  (cytosol)
   Genes: k141_72_20

84. Sucrose hydrolyzing enzyme, EC 2.4.1.10, 2.4.1.4, 2.4.1.9, 3.2.1.10, 3.2.1.20, 3.2.1.26, 3.2.1.48
   H2O + Sucrose → D-Fructose + D-Glucose  (cytosol)
   Genes: k141_32_25 or k141_32_26

85. Trehalose-6-phosphate hydrolase, EC 3.2.1.122, 3.2.1.93
   H2O + Alpha,alpha'-Trehalose 6-phosphate → D-Glucose 6-phosphate + D-Glucose  (cytosol)
   Genes: k141_32_24 or k141_32_26

86. Trehalose-phosphatase, EC 3.1.3.12
   H2O + Alpha,alpha'-Trehalose 6-phosphate → Phosphate + Trehalose  (cytosol)
   Genes: k141_5_61

87. UDPglucose pyrophosphohydrolase, EC 3.6.1.45, 3.6.1.8, 3.6.1.9
   H2O + UDPglucose → D-Glucose 1-phosphate + 2 H+ + UMP  (periplasm)

88. Acyl-CoA dehydrogenase (pentanoyl-CoA)
   Flavin adenine dinucleotide oxidized + Pentanoyl-CoA ⇌ Flavin adenine dinucleotide reduced + Pent-2-enoyl-CoA  (cytosol)
   Genes: k141_72_154

89. Xylose isomerase, EC 5.3.1.5
   D-Xylose ⇌ D-Xylulose  (cytosol)

90. Xylulokinase, EC 2.7.1.17
   ATP + D-Xylulose → ADP + H+ + D-Xylulose 5-phosphate  (cytosol)
   Genes: k141_49_148

91. Gluconokinase, EC 2.7.1.12
   ATP + D-Gluconate → 6-Phospho-D-gluconate + ADP + H+  (cytosol)
   Genes: k141_49_148

92. Phosphogluconate phosphatase
   6-Phospho-D-gluconate + H2O → D-Gluconate + Phosphate  (cytosol)
   Genes: k141_72_20

93. Phenylacetate-CoA ligase, EC 6.2.1.30
   ATP + Coenzyme A + Phenylacetic acid → AMP + Phenylacetyl-CoA + Diphosphate  (cytosol)
   Genes: k141_14_36

94. Phenylacetyl-CoA thioesterase
   H2O + Phenylacetyl-CoA → Coenzyme A + H+ + Phenylacetic acid  (cytosol)

Genes: k141_17_30, k141_59_78, k141_24_173, k141_17_24, k141_36_54, k141_59_280, k141_24_87, k141_2_4, k141_36_29, k141_72_20, k141_32_16, k141_75_141, k141_75_142, k141_75_150, k141_75_277, k141_75_290, k141_18_62, k141_18_61, k141_75_207, k141_75_49, k141_75_117, k141_24_220, k141_36_87, k141_36_88, k141_37_79, k141_52_22, k141_59_259, k141_49_76, k141_49_148, k141_24_119, k141_75_226, k141_24_182, k141_43_64, k141_49_117, k141_72_55, k141_14_46, k141_1_68, k141_1_69, k141_75_89, k141_59_281, k141_49_15, k141_32_12, k141_36_84, k141_14_53, k141_32_26, k141_72_104, k141_72_105, k141_17_29, k141_17_28, k141_32_24, k141_52_17, k141_52_18, k141_75_108, k141_75_109, k141_52_4, k141_57_88, k141_14_36, k141_24_118, k141_72_144, k141_49_188, k141_49_22, k141_72_61, k141_5_61, k141_14_95, k141_49_114, k141_37_45, k141_37_68, k141_59_282, k141_59_278, k141_32_25, k141_75_50, k141_14_122, k141_59_163, k141_75_293, k141_72_154

Subsystem: Alternate Carbon Metabolism